# Cardiolipin Biosynthesis CL(22:6(4Z,7Z,10Z,13Z,16Z,19Z)/18:4(6Z,9Z,12Z,15Z)/18:1(9Z)/18:0) (SMP0245082)

Organism: Homo sapiens
Category: Metabolite Pathway / Metabolic

## Reactions among these elements
1. Dihydroxyacetone phosphate + NADH => Glycerol 3-phosphate + NAD; catalyst: Glycerol-3-phosphate dehydrogenase [NAD(+)], cytoplasmic (GPD1)
2. Docosahexaenoyl-CoA + Glycerol 3-phosphate => Coenzyme A + LysoPA(22:6(4Z,7Z,10Z,13Z,16Z,19Z)/0:0); catalyst: Glycerol-3-phosphate acyltransferase (GPAM)

## Proteins
Glycerol-3-phosphate dehydrogenase [NAD(+)], cytoplasmic (GPD1, P21695); 1-Acyl-sn-glycerol-3-phosphate acyltransferase epsilon (AGPAT5, Q9NUQ2); Phosphatidate cytidylyltransferase 2 (CDS2, O95674); CDP-diacylglycerol--glycerol-3-phosphate 3-phosphatidyltransferase, mitochondrial (PGS1, Q32NB8); Phosphatidylglycerophosphatase and protein-tyrosine phosphatase 1 (PTPMT1, Q8WUK0); Cardiolipin synthase (CRLS1, Q9UJA2); Glycerol-3-phosphate acyltransferase

## Genes in the diagram
GPAM

## Metabolites
CDP-DG(18:1(9Z)/18:0); Coenzyme A; Cytidine monophosphate; Cytidine triphosphate; Dihydroxyacetone phosphate; Docosahexaenoyl-CoA; Glycerol 3-phosphate; Hydrogen Ion; LysoPA(22:6(4Z,7Z,10Z,13Z,16Z,19Z)/0:0); NAD; NADH; PA(22:6(4Z,7Z,10Z,13Z,16Z,19Z)/18:4(6Z,9Z,12Z,15Z)); PG(16:0/16:0); Phosphate; Pyrophosphate; Stearidonoyl-CoA; Water

## Summary
Cardiolipin (CL) is an important component of the inner mitochondrial membrane where it constitutes about 20% of the total lipid composition. It is essential for the optimal function of numerous enzymes that are involved in mitochondrial energy metabolism (Wikipedia). Cardiolipin biosynthesis occurs mainly in the mitochondria, but there also exists an alternative synthesis route for CDP-diacylglycerol that takes place in the endoplasmic reticulum. This second route may supplement this pathway. All membrane-localized enzymes are coloured dark green in the image. First, dihydroxyacetone phosphate (or glycerone phosphate) from glycolysis is used by the cytosolic enzyme glycerol-3-phosphate dehydrogenase [NAD(+)] to synthesize sn-glycerol 3-phosphate. Second, the mitochondrial outer membrane enzyme glycerol-3-phosphate acyltransferase esterifies an acyl-group to the sn-1 position of sn-glycerol 3-phosphate to form 1-acyl-sn-glycerol 3-phosphate (lysophosphatidic acid or LPA). Third, the enzyme 1-acyl-sn-glycerol-3-phosphate acyltransferase converts LPA into phosphatidic acid (PA or 1,2-diacyl-sn-glycerol 3-phosphate) by esterifying an acyl-group to the sn-2 position of the glycerol backbone. PA is then transferred to the inner mitochondrial membrane to continue cardiolipin synthesis. Fourth, magnesium-dependent phosphatidate cytidylyltransferase catalyzes the conversion of PA into CDP-diacylglycerol. Fifth, CDP-diacylglycerol--glycerol-3-phosphate 3-phosphatidyltransferase synthesizes phosphatidylglycerophosphate (PGP). Sixth, phosphatidylglycerophosphatase and protein-tyrosine phosphatase dephosphorylates PGP to form phosphatidylglycerol (PG). Last, cardiolipin synthase catalyzes the synthesis of cardiolipin by transferring a phosphatidyl group from a second CDP-diacylglycerol to PG. It requires a divalent metal cation cofactor.

## References
PMID 16678169, PMID 21173190, PMID 22409430, PMID 16460752, PMID 24549054, PMID 7772607, PMID 14702039, PMID 17974005